One subsystem of model_modified (SysBioChalmers/EnzymeConstrained_humanModels), a genome-scale metabolic model of Homo sapiens: 11 reactions and 17 genes.

1. HMR_4078, EC 1.5.3.17
   H2O + O2 + spermine -> 3-amino-propanal + H2O2 + spermidine  (cytosol)
   Genes: SMOX

2. Aldehyde Dehydrogenase (NAD+), EC 1.2.1.3
   3-amino-propanal + H2O + NADP+ -> beta-alanine + 2 H+ + NADPH  (cytosol)
   Genes: ALDH3A2 or ALDH2 or ALDH1B1 or ALDH9A1 or ALDH7A1

3. HMR_4425, EC 6.3.2.11
   ATP + beta-alanine + histidine -> AMP + carnosine + H+ + PPi  (cytosol)
   Genes: CARNS1
   Evidence: PMID 448355, 487087

4. HMR_4427, EC 3.4.13.3, 3.4.13.20
   carnosine + H2O -> beta-alanine + histidine  (cytosol)
   Genes: CNDP2 or CNDP1
   Evidence: PMID 2334521, 4026801

5. HMR_7993, EC 1.2.1.3
   3-amino-propanal + H2O + NAD+ -> beta-alanine + 2 H+ + NADH  (cytosol)
   Genes: ALDH3A2 or ALDH2 or ALDH1B1 or ALDH9A1 or ALDH7A1

6. HMR_4174, EC 4.1.1.11, 4.1.1.15
   aspartate + H+ -> beta-alanine + CO2  (cytosol)
   Genes: GAD1
   Evidence: PMID 10411630, 12887686, 1516767, 2878977, 6387051, 6707648

7. HMR_4330, EC 2.6.1.55, 2.6.1.19
   3-oxopropanoate + glutamate <-> AKG + beta-alanine  (mitochondria)
   Genes: ABAT
   Evidence: PMID 10447691, 23842, 3113494, 3132542, 4154214, 4719123, 7851425

8. HMR_4689
   4-aminobutanal + H2O + NAD+ -> 4-aminobutyrate + 2 H+ + NADH  (cytosol)
   Genes: ALDH9A1

9. HMR_4735, EC 4.2.1.17
   acrylyl-CoA + H2O <-> 3-hydroxypropionyl-CoA  (mitochondria)
   Genes: HADHA or EHHADH or ECHS1
   Evidence: PMID 10671535

10. HMR_7992, EC 1.4.3.6, 1.4.3.21, 1.4.3.22
   1,3-diaminopropane + H2O + O2 -> 3-amino-propanal + H+ + H2O2 + NH3  (cytosol)
   Genes: AOC1 or AOC3 or AOC2

11. 1, 3-Diaminopropane:Oxygen Oxidoreductase (Deaminating), EC 1.4.3.6
   1,3-diaminopropane + H2O + O2 -> 3-amino-propanal + H2O2 + NH4+  (cytosol)
   Genes: AOC1 or AOC3 or AOC2
   Evidence: PMID 15035803, 8920635, 9653080

Subsystem: Beta-alanine metabolism